A KEGG organism pathway
Organism: Streptomyces cyanogenus (Prokaryotes > Bacteria > Actinomycetota > Streptomyces) (part 7 of 9)
The steps and any description are KEGG's general ones. This genome's genes are matched to them by orthology.

Further reactions:
- D-Glutamate <=> D-Glutamine. D-Glutamine + H2O <=> D-Glutamate + Ammonia (R01579, EC 3.5.1.2). Catalysed by glutaminase: glsA; phosphoribosylformylglycinamidine synthase subunit PurQ / glutaminase: purQ.
- (3S)-Citramalyl-CoA <=> (S)-2-Methylmalate. Succinyl-CoA + (S)-2-Methylmalate <=> Succinate + (3S)-Citramalyl-CoA (R03154, EC 2.8.3.22). Catalysed by itaconate CoA-transferase: frc1 (S1361_09515).
- trans,trans-Farnesyl diphosphate <=> (1E,4S,5E,7R)-Germacra-1(10),5-dien-11-ol. trans,trans-Farnesyl diphosphate + H2O <=> (1E,4S,5E,7R)-Germacra-1(10),5-dien-11-ol + Diphosphate (R07647, EC 4.2.3.22). Catalysed by germacradienol/geosmin synthase: cyc2 (S1361_30400).
- 2-Methylpropanoyl-CoA <=> 2-Methylprop-2-enoyl-CoA. 2-Methylpropanoyl-CoA + Acceptor <=> 2-Methylprop-2-enoyl-CoA + Reduced acceptor (R02661, EC 1.3.8.5, 1.3.8.7). Catalysed by acyl-CoA dehydrogenase: S1361_04495, bbsG; short-chain 2-methylacyl-CoA dehydrogenase: mmgC6 (S1361_15210).
- 2-Methylprop-2-enoyl-CoA <=> (S)-3-Hydroxyisobutyryl-CoA. 2-Methylprop-2-enoyl-CoA + H2O <=> (S)-3-Hydroxyisobutyryl-CoA (R04224, EC 4.2.1.17). Catalysed by enoyl-CoA hydratase: echA3; 3-hydroxyacyl-CoA dehydrogenase / enoyl-CoA hydratase / 3-hydroxybutyryl-CoA epimerase: fadJ2.
- (S)-3-Hydroxyisobutyrate <=> (S)-Methylmalonate semialdehyde. (S)-3-Hydroxyisobutyrate + NAD+ <=> (S)-Methylmalonate semialdehyde + NADH + H+ (R05066, EC 1.1.1.31). Catalysed by 3-hydroxyisobutyrate dehydrogenase: garR1 (S1361_02195), glxR (S1361_32870).
- (S)-Methylmalonate semialdehyde <=> Propanoyl-CoA. (S)-Methylmalonate semialdehyde + CoA + NAD+ <=> Propanoyl-CoA + CO2 + NADH + H+ (R00935, EC 1.2.1.27). Catalysed by malonate-semialdehyde dehydrogenase (acetylating) / methylmalonate-semialdehyde dehydrogenase: mmsA.
- (S)-Methylmalonate semialdehyde <=> Methylmalonate. (S)-Methylmalonate semialdehyde + NAD+ + H2O <=> Methylmalonate + NADH + H+ (R03869, EC 1.2.1.3). Catalysed by aldehyde dehydrogenase (NAD+): ald1, alkH, S1361_09435, geoB1, yfmT, aldA.
- (S)-Methylmalonate semialdehyde <=> L-3-Aminoisobutanoate. L-3-Aminoisobutanoate + 2-Oxoglutarate <=> (S)-Methylmalonate semialdehyde + L-Glutamate (R04188, EC 2.6.1.22). Catalysed by 4-aminobutyrate aminotransferase / (S)-3-amino-2-methylpropionate transaminase / 5-aminovalerate transaminase: gabT.
- 2-Methylpropanoyl-CoA <=> [Dihydrolipoyllysine-residue (2-methylpropanoyl)transferase] S-(2-methylpropanoyl)dihydrolipoyllysine. 2-Methylpropanoyl-CoA + Enzyme N6-(dihydrolipoyl)lysine <=> CoA + [Dihydrolipoyllysine-residue (2-methylpropanoyl)transferase] S-(2-methylpropanoyl)dihydrolipoyllysine (R02662, EC 2.3.1.168). Catalysed by 2-oxoisovalerate dehydrogenase E2 component (dihydrolipoyl transacylase): bkdB2, pdhC2.
- Phenylpyruvate <=> 2-Hydroxyphenylacetate. Phenylpyruvate + Oxygen <=> 2-Hydroxyphenylacetate + CO2 (R01372, EC 1.13.11.27). Catalysed by 4-hydroxyphenylpyruvate dioxygenase: hpd.
- 2-Phenylacetamide <=> Phenylacetic acid. 2-Phenylacetamide + H2O <=> Phenylacetic acid + Ammonia (R02540, EC 3.5.1.4). Catalysed by amidase: aam (S1361_34480), gatA2 (S1361_34780).
- Maleylpyruvate <=> 3-Fumarylpyruvate (R03868, EC 5.2.1.4). Catalysed by maleylpyruvate isomerase: S1361_00525, S1361_10750, S1361_37975.
- L-Phenylalanine <=> 2-Phenylacetamide. L-Phenylalanine + Oxygen <=> 2-Phenylacetamide + CO2 (R00698, EC 1.11.1.21). Catalysed by catalase-peroxidase: katG1 (S1361_34125), katG2 (S1361_36095).
- L-Tyrosine + 3,4-Dihydroxy-L-phenylalanine <=> Dopaquinone. 3,4-Dihydroxy-L-phenylalanine + L-Tyrosine + Oxygen <=> Dopaquinone + 3,4-Dihydroxy-L-phenylalanine + H2O (R02078, EC 1.14.18.1). Catalysed by tyrosinase: melC1, melC2.
- (S)-4-Hydroxymandelate <=> 4-Hydroxyphenylglyoxylate. (S)-4-Hydroxymandelate + Oxygen <=> 4-Hydroxyphenylglyoxylate + Hydrogen peroxide (R06633, EC 1.1.3.46). Catalysed by 4-hydroxymandelate oxidase: S1361_20500.
- Mandelonitrile <=> Prunasin. Prunasin + H2O <=> Mandelonitrile + D-Glucose (R02558, EC 3.2.1.21). Catalysed by beta-glucosidase: bglB (S1361_13265), bglX2 (S1361_27455); beta-glucosidase: bglA1 (S1361_13845), S1361_15320, bglA2 (S1361_32780).
- Prunasin <=> Amygdalin. Prunasin + D-Glucose <=> Amygdalin + H2O (R02985, EC 3.2.1.21). Catalysed by beta-glucosidase: bglB, bglX2; beta-glucosidase: bglA1, S1361_15320, bglA2.
- Quercetin <=> Isoquercitrin. Isoquercitrin + H2O <=> Quercetin + beta-D-Glucose (R13065, EC 3.2.1.21). Catalysed by beta-glucosidase: bglB, bglX2; beta-glucosidase: bglA1, S1361_15320, bglA2.
- 4-Coumaryl alcohol <=> p-Hydroxyphenyl lignin (R04007, EC 1.11.1.21). Catalysed by catalase-peroxidase: katG1, katG2.
- Coniferyl alcohol <=> Guaiacyl lignin (R02596, EC 1.11.1.21). Catalysed by catalase-peroxidase: katG1, katG2.
- Sinapyl alcohol <=> Syringyl lignin (R03919, EC 1.11.1.21). Catalysed by catalase-peroxidase: katG1, katG2.
- Itaconate <=> Itaconyl-CoA. ATP + Itaconate + CoA <=> ADP + Orthophosphate + Itaconyl-CoA (R02404, EC 6.2.1.5). Catalysed by succinyl-CoA synthetase alpha subunit: sucD; succinyl-CoA synthetase beta subunit: sucC.
- Itaconate <=> Itaconyl-CoA. Succinyl-CoA + Itaconate <=> Succinate + Itaconyl-CoA (R02407, EC 2.8.3.-). Catalysed by itaconate CoA-transferase: frc1.
- 2-Deoxy-5-keto-D-gluconic acid 6-phosphate <=> 2-Deoxy-5-keto-D-gluconic acid. 2-Deoxy-5-keto-D-gluconic acid + ATP <=> 2-Deoxy-5-keto-D-gluconic acid 6-phosphate + ADP (R05661, EC 2.7.1.92). Catalysed by 5-dehydro-2-deoxygluconokinase: iolC (S1361_14995).
- D-Fructose 6-phosphate <=> D-Fructose 1,6-bisphosphate. Diphosphate + D-Fructose 6-phosphate <=> Orthophosphate + D-Fructose 1,6-bisphosphate (R00764, EC 2.7.1.90). Catalysed by ATP-dependent phosphofructokinase / diphosphate-dependent phosphofructokinase: pfp, pfkA1, pfkA2.
- D-Ribulose 5-phosphate <=> D-Ribitol 5-phosphate. D-Ribitol 5-phosphate + NADP+ <=> D-Ribulose 5-phosphate + NADPH + H+ (R01525, EC 1.1.1.405). Catalysed by ribitol-5-phosphate 2-dehydrogenase (NADP+) / D-ribitol-5-phosphate cytidylyltransferase: ispD1.
- D-Ribulose 5-phosphate <=> D-Ribulose. ATP + D-Ribulose <=> ADP + D-Ribulose 5-phosphate (R01526, EC 2.7.1.47). Catalysed by D-ribulokinase: xylB3 (S1361_14485).
- GTP <=> Guanosine 3'-diphosphate 5'-triphosphate. ATP + GTP <=> AMP + Guanosine 3'-diphosphate 5'-triphosphate (R00429, EC 2.7.6.5). Catalysed by GTP diphosphokinase / guanosine-3',5'-bis(diphosphate) 3'-diphosphatase: relA1 (S1361_08310), relA2 (S1361_28745).
- Guanosine 3'-diphosphate 5'-triphosphate <=> Guanosine 3',5'-bis(diphosphate). Guanosine 3'-diphosphate 5'-triphosphate + H2O <=> Guanosine 3',5'-bis(diphosphate) + Orthophosphate (R03409, EC 3.6.1.11, 3.6.1.40). Catalysed by exopolyphosphatase / guanosine-5'-triphosphate,3'-diphosphate pyrophosphatase: gppA (S1361_16640), ppx1 (S1361_22260), ppx2 (S1361_35980).
- Guanosine 3',5'-bis(diphosphate) <=> GDP. Guanosine 3',5'-bis(diphosphate) + H2O <=> GDP + Diphosphate (R00336, EC 3.1.7.2). Catalysed by GTP diphosphokinase / guanosine-3',5'-bis(diphosphate) 3'-diphosphatase: relA1, relA2.
- GDP <=> GTP. GTP + Pyruvate <=> GDP + Phosphoenolpyruvate (R00430, EC 2.7.1.40). Catalysed by pyruvate kinase: pyk1, pyk2.
- GTP <=> 3',5'-Cyclic GMP. GTP <=> 3',5'-Cyclic GMP + Diphosphate (R00434, EC 4.6.1.1). Catalysed by adenylate cyclase: S1361_24600.
- Guanine <=> GMP. GMP + Diphosphate <=> Guanine + 5-Phospho-alpha-D-ribose 1-diphosphate (R01229, EC 2.4.2.8). Catalysed by hypoxanthine phosphoribosyltransferase: hpt (S1361_22015).
- Xanthine <=> Xanthosine 5'-phosphate. Xanthosine 5'-phosphate + Diphosphate <=> Xanthine + 5-Phospho-alpha-D-ribose 1-diphosphate (R02142, EC 2.4.2.8). Catalysed by hypoxanthine phosphoribosyltransferase: hpt.
- Xanthosine 5'-phosphate <=> Xanthosine. Xanthosine 5'-phosphate + H2O <=> Xanthosine + Orthophosphate (R02719, EC 3.1.3.5). Catalysed by 5'-nucleotidase: yhcR; 5'-nucleotidase: nagD.
- Xanthosine <=> Xanthine. Xanthosine + Orthophosphate <=> Xanthine + alpha-D-Ribose 1-phosphate (R02297, EC 2.4.2.1). Catalysed by purine-nucleoside phosphorylase: punA.
- dGTP <=> dGMP. dGTP + H2O <=> dGMP + Diphosphate (R01855, EC 3.6.1.-). Catalysed by XTP/dITP diphosphohydrolase: rdgB (S1361_15635).
- dGTP <=> Deoxyguanosine. dGTP + H2O <=> Deoxyguanosine + Triphosphate (R01856, EC 3.1.5.1). Catalysed by dGTPase: dgt (S1361_13555).
- Deoxyguanosine <=> dGMP. dGMP + H2O <=> Deoxyguanosine + Orthophosphate (R01968, EC 3.1.3.5). Catalysed by 5'-nucleotidase: yhcR; 5'-nucleotidase: nagD.
- Deoxyguanosine <=> Guanine. Deoxyguanosine + Orthophosphate <=> Guanine + 2-Deoxy-D-ribose 1-phosphate (R01969, EC 2.4.2.1). Catalysed by purine-nucleoside phosphorylase: punA.
- Tetrahydrofolate <=> 10-Formyltetrahydrofolate. 10-Formyltetrahydrofolate + H2O <=> Formate + Tetrahydrofolate (R00944, EC 3.5.1.10). Catalysed by formyltetrahydrofolate deformylase: purU (S1361_17775).
- Folinic acid <=> 5,10-Methenyltetrahydrofolate. ATP + Folinic acid + H+ <=> ADP + Orthophosphate + 5,10-Methenyltetrahydrofolate (R02301, EC 6.3.3.2). Catalysed by 5-formyltetrahydrofolate cyclo-ligase: S1361_17110.
- Tetrahydrofolate <=> 10-Formyltetrahydrofolate. L-Methionyl-tRNA + 10-Formyltetrahydrofolate <=> Tetrahydrofolate + N-Formylmethionyl-tRNA (R03940, EC 2.1.2.9). Catalysed by methionyl-tRNA formyltransferase: fmt (S1361_08120).
- Tetrahydrofolate <=> 5,10-Methenyltetrahydrofolate. 5'-Phosphoribosylglycinamide + 5,10-Methenyltetrahydrofolate + H2O <=> 5'-Phosphoribosyl-N-formylglycinamide + Tetrahydrofolate (R04326, EC 2.1.2.2). Catalysed by phosphoribosylglycinamide formyltransferase 1: purN.
- Thiosulfate <=> Sulfite. Thiosulfate + Cyanide ion <=> Sulfite + Thiocyanate (R01931, EC 2.8.1.1). Catalysed by thiosulfate/3-mercaptopyruvate sulfurtransferase: S1361_18700, sseA.
- Adenylyl sulfate <=> P1,P4-Bis(5'-adenosyl)tetraphosphate. Adenylyl sulfate + ATP <=> Sulfate + P1,P4-Bis(5'-adenosyl)tetraphosphate (R01618, EC 2.7.7.53). Catalysed by ATP adenylyltransferase: S1361_08395.
- AMP <=> Adenosine. ATP + Adenosine <=> ADP + AMP (R00185, EC 2.7.1.20). Catalysed by adenosine kinase: adoK (S1361_11855).
- Adenosine <=> Adenine. Adenosine + Orthophosphate <=> Adenine + alpha-D-Ribose 1-phosphate (R01561, EC 2.4.2.1). Catalysed by purine-nucleoside phosphorylase: punA; purine-nucleoside/S-methyl-5'-thioadenosine phosphorylase / adenosine deaminase: yfiH.
- AMP <=> Adenine. AMP + Diphosphate <=> Adenine + 5-Phospho-alpha-D-ribose 1-diphosphate (R00190, EC 2.4.2.7). Catalysed by adenine phosphoribosyltransferase: apt (S1361_08315).
- P1,P4-Bis(5'-adenosyl)tetraphosphate <=> ADP. ADP + ATP <=> Orthophosphate + P1,P4-Bis(5'-adenosyl)tetraphosphate (R00126, EC 2.7.7.53). Catalysed by ATP adenylyltransferase: S1361_08395.
- ATP <=> 3',5'-Cyclic AMP. ATP <=> 3',5'-Cyclic AMP + Diphosphate (R00089, EC 4.6.1.1). Catalysed by adenylate cyclase: S1361_24600.
- dATP <=> dADP. dATP + Pyruvate <=> dADP + Phosphoenolpyruvate (R01138, EC 2.7.1.40). Catalysed by pyruvate kinase: pyk1, pyk2.
- dADP <=> dAMP. ATP + dAMP <=> ADP + dADP (R01547, EC 2.7.4.3). Catalysed by adenylate kinase: adk.
- dAMP <=> Deoxyadenosine. dAMP + H2O <=> Deoxyadenosine + Orthophosphate (R02088, EC 3.1.3.5). Catalysed by 5'-nucleotidase: yhcR; 5'-nucleotidase: nagD.
- Deoxyadenosine <=> Deoxyinosine. Deoxyadenosine + H2O <=> Deoxyinosine + Ammonia (R02556, EC 3.5.4.4). Catalysed by adenosine deaminase: S1361_02460, S1361_03335, S1361_23280, S1361_24480.
- Deoxyadenosine <=> Adenine. Deoxyadenosine + Orthophosphate <=> Adenine + 2-Deoxy-D-ribose 1-phosphate (R02557, EC 2.4.2.1). Catalysed by purine-nucleoside phosphorylase: punA.
- Dimethyl sulfone <=> Methanesulfonic acid. Dimethyl sulfone + 2 Reduced FMN + 2 Oxygen <=> Methanesulfonic acid + Formaldehyde + 2 FMN + 2 H2O (R10203, EC 1.14.14.35). Catalysed by dimethylsulfone monooxygenase: ssuD1 (S1361_12590).
- Methanesulfonic acid <=> Sulfite. Methanesulfonic acid + Reduced FMN + Oxygen <=> FMN + Sulfite + H2O + Formaldehyde (R10206, EC 1.14.14.34, 1.14.14.5). Catalysed by FMN reductase: ssuE (S1361_12585), S1361_22585; alkanesulfonate monooxygenase: msuD (S1361_12575).
- L-Methionine <=> Methanethiol. L-Methionine + H2O <=> Methanethiol + Ammonia + 2-Oxobutanoate (R00654, EC 4.4.1.11). Catalysed by methionine-gamma-lyase: mdeA1 (S1361_07055).
- Cob(I)yrinate a,c diamide <=> Adenosyl cobyrinate a,c diamide. Cob(I)yrinate a,c diamide + ATP <=> Adenosyl cobyrinate a,c diamide + Triphosphate (R05220, EC 2.5.1.17). Catalysed by cob(I)alamin adenosyltransferase: S1361_26565; cob(I)alamin adenosyltransferase: cobO.
- 1-(5'-Phosphoribosyl)-5-amino-4-imidazolecarboxamide <=> 5-Amino-4-imidazolecarboxyamide. 1-(5'-Phosphoribosyl)-5-amino-4-imidazolecarboxamide + Diphosphate <=> 5-Amino-4-imidazolecarboxyamide + 5-Phospho-alpha-D-ribose 1-diphosphate (R04378, EC 2.4.2.7). Catalysed by adenine phosphoribosyltransferase: apt.
- Hypoxanthine <=> Adenine. Adenine + H2O <=> Hypoxanthine + Ammonia (R01244, EC 3.5.4.2). Catalysed by adenine deaminase: S1361_13935.
- Hypoxanthine <=> Deoxyinosine. Deoxyinosine + Orthophosphate <=> Hypoxanthine + 2-Deoxy-D-ribose 1-phosphate (R02748, EC 2.4.2.1). Catalysed by purine-nucleoside phosphorylase: punA.
- IMP <=> Hypoxanthine. IMP + Diphosphate <=> Hypoxanthine + 5-Phospho-alpha-D-ribose 1-diphosphate (R01132, EC 2.4.2.8). Catalysed by hypoxanthine phosphoribosyltransferase: hpt.
- IMP <=> GMP. IMP + Ammonia + NADP+ <=> GMP + NADPH + H+ (R01134, EC 1.7.1.7). Catalysed by GMP reductase: guaB2 (S1361_08100).
- Dimethylallyl diphosphate <=> tRNA containing 6-isopentenyladenosine. Dimethylallyl diphosphate + tRNA adenine <=> Diphosphate + tRNA containing 6-isopentenyladenosine (R01122, EC 2.5.1.75). Catalysed by tRNA dimethylallyltransferase: miaA (S1361_28730).
- 3-Methyl-2-oxobutanoic acid <=> L-Valine. L-Valine + Pyruvate <=> 3-Methyl-2-oxobutanoic acid + L-Alanine (R01215, EC 2.6.1.66). Catalysed by valine--pyruvate aminotransferase: avtA (S1361_05200); alanine-synthesizing transaminase: alaA1, alaA2.
- 3-Methyl-2-oxobutanoic acid <=> L-Valine. L-Valine + H2O + NAD+ <=> 3-Methyl-2-oxobutanoic acid + Ammonia + NADH + H+ (R01434, EC 1.4.1.23, 1.4.1.9). Catalysed by leucine dehydrogenase: ldh (S1361_02105); valine dehydrogenase (NAD+): vdh (S1361_19230).
- 3-Methyl-2-oxobutanoic acid <=> [Dihydrolipoyllysine-residue (2-methylpropanoyl)transferase] S-(2-methylpropanoyl)dihydrolipoyllysine. 3-Methyl-2-oxobutanoic acid + Enzyme N6-(lipoyl)lysine <=> [Dihydrolipoyllysine-residue (2-methylpropanoyl)transferase] S-(2-methylpropanoyl)dihydrolipoyllysine + CO2 (R01701, EC 1.2.4.4). Catalysed by 2-oxoisovalerate dehydrogenase E1 component subunit alpha: bkdA1, bkdA2; 2-oxoisovalerate dehydrogenase E1 component subunit beta: bkdB1, bkdB3.
- 2-Oxobutanoate <=> Propanoyl-CoA. 2-Oxobutanoate + CoA <=> Propanoyl-CoA + Formate (R06987, EC 2.3.1.54). Catalysed by formate C-acetyltransferase: pflB.
- 2-Oxobutanoate <=> 2-(alpha-Hydroxypropyl)thiamine diphosphate. 2-Oxobutanoate + Thiamin diphosphate <=> 2-(alpha-Hydroxypropyl)thiamine diphosphate + CO2 (R10996, EC 1.2.4.4). Catalysed by 2-oxoisovalerate dehydrogenase E1 component subunit alpha: bkdA1, bkdA2; 2-oxoisovalerate dehydrogenase E1 component subunit beta: bkdB1, bkdB3.
- 2-(alpha-Hydroxypropyl)thiamine diphosphate <=> Enzyme N6-(S-propyldihydrolipoyl)lysine. 2-(alpha-Hydroxypropyl)thiamine diphosphate + Enzyme N6-(lipoyl)lysine <=> Enzyme N6-(S-propyldihydrolipoyl)lysine + Thiamin diphosphate (R10997, EC 1.2.4.4). Catalysed by 2-oxoisovalerate dehydrogenase E1 component subunit alpha: bkdA1, bkdA2; 2-oxoisovalerate dehydrogenase E1 component subunit beta: bkdB1, bkdB3.
- (S)-3-Methyl-2-oxopentanoic acid <=> L-Isoleucine. L-Isoleucine + NAD+ + H2O <=> (S)-3-Methyl-2-oxopentanoic acid + Ammonia + NADH + H+ (R02196, EC 1.4.1.9). Catalysed by leucine dehydrogenase: ldh.
- (S)-3-Methyl-2-oxopentanoic acid <=> [Dihydrolipoyllysine-residue (2-methylpropanoyl)transferase] S-(2-methylbutanoyl)dihydrolipoyllysine. (S)-3-Methyl-2-oxopentanoic acid + Enzyme N6-(lipoyl)lysine <=> [Dihydrolipoyllysine-residue (2-methylpropanoyl)transferase] S-(2-methylbutanoyl)dihydrolipoyllysine + CO2 (R04225, EC 1.2.4.4). Catalysed by 2-oxoisovalerate dehydrogenase E1 component subunit alpha: bkdA1, bkdA2; 2-oxoisovalerate dehydrogenase E1 component subunit beta: bkdB1, bkdB3.
- (S)-2-Methylbutanoyl-CoA <=> [Dihydrolipoyllysine-residue (2-methylpropanoyl)transferase] S-(2-methylbutanoyl)dihydrolipoyllysine. (S)-2-Methylbutanoyl-CoA + Enzyme N6-(dihydrolipoyl)lysine <=> CoA + [Dihydrolipoyllysine-residue (2-methylpropanoyl)transferase] S-(2-methylbutanoyl)dihydrolipoyllysine (R03174, EC 2.3.1.168). Catalysed by 2-oxoisovalerate dehydrogenase E2 component (dihydrolipoyl transacylase): bkdB2, pdhC2.
- alpha-D-Glucose <=> D-Fructose (R00878, EC 5.3.1.5). Catalysed by xylose isomerase: xylA (S1361_06015).
- D-Fructose <=> D-Fructose 6-phosphate. ATP + D-Fructose <=> ADP + D-Fructose 6-phosphate (R00760, EC 2.7.1.4). Catalysed by fructokinase: kdgK1 (S1361_10740).
- D-Fructose 1-phosphate <=> Glycerone phosphate. D-Fructose 1-phosphate <=> Glycerone phosphate + D-Glyceraldehyde (R02568, EC 4.1.2.13). Catalysed by fructose-bisphosphate aldolase, class II: kbaY, fba.
- D-Fructose 1-phosphate <=> D-Fructose 1,6-bisphosphate. ATP + D-Fructose 1-phosphate <=> ADP + D-Fructose 1,6-bisphosphate (R13203, EC 2.7.1.56). Catalysed by 1-phosphofructokinase: lacC1 (S1361_17190).
- D-Mannose <=> D-Mannose 6-phosphate. Protein N(pi)-phospho-L-histidine + D-Mannose <=> Protein histidine + D-Mannose 6-phosphate (R02630, EC 2.7.1.191). Catalysed by mannose PTS system EIIBCA component: manP (S1361_16275).
- D-Fructose <=> D-Fructose 1-phosphate. Protein N(pi)-phospho-L-histidine + D-Fructose <=> Protein histidine + D-Fructose 1-phosphate (R03232, EC 2.7.1.202). Catalysed by fructose PTS system EIIBC or EIIC component: fruA (S1361_17180).
- alpha-D-Glucose <=> beta-D-Glucose (R01602, EC 5.1.3.3). Catalysed by aldose 1-epimerase: mro1, mro2, S1361_21320.
- beta-D-Glucose <=> beta-D-Glucose 6-phosphate. ATP + beta-D-Glucose <=> ADP + beta-D-Glucose 6-phosphate (R01600, EC 2.7.1.2). Catalysed by glucokinase: nanK, glkA1, glkA2, glkA3.
- beta-D-Glucose <=> beta-D-Glucose 6-phosphate. Polyphosphate + beta-D-Glucose <=> Polyphosphate + beta-D-Glucose 6-phosphate (R02187, EC 2.7.1.63). Catalysed by polyphosphate glucokinase: ppgK.
- alpha-D-Glucose 6-phosphate <=> alpha-D-Glucose. Protein N(pi)-phospho-L-histidine + D-Glucose <=> Protein histidine + alpha-D-Glucose 6-phosphate (R02738, EC 2.7.1.199). Catalysed by sugar PTS system EIIA component: crr (S1361_07655).
- CTP <=> CMP. CTP + H2O <=> CMP + Diphosphate (R00515, EC 3.6.1.-). Catalysed by nucleoside triphosphate pyrophosphatase: maf (S1361_24580).
- CMP <=> Cytidine. CMP + H2O <=> Cytidine + Orthophosphate (R00511, EC 3.1.3.5). Catalysed by 5'-nucleotidase: yhcR; 5'-nucleotidase: nagD.
- Cytidine <=> Uridine. Cytidine + H2O <=> Uridine + Ammonia (R01878, EC 3.5.4.5). Catalysed by cytidine deaminase: cdd (S1361_24435).
- Uracil <=> Cytosine. Cytosine + H2O <=> Uracil + Ammonia (R00974, EC 3.5.4.1). Catalysed by cytosine/creatinine deaminase: atzC (S1361_23225).
- Uracil <=> Pseudouridine 5'-phosphate. Uracil + D-Ribose 5-phosphate <=> Pseudouridine 5'-phosphate + H2O (R01055, EC 4.2.1.70). Catalysed by pseudouridylate synthase: psuG (S1361_10830).
- CMP <=> Cytidine. ATP + Cytidine <=> ADP + CMP (R00513, EC 2.7.1.48). Catalysed by uridine kinase: S1361_24515.
- CMP <=> Cytidine. UTP + Cytidine <=> UDP + CMP (R00516). Catalysed by uridine kinase: S1361_24515.
- CMP <=> Cytidine. GTP + Cytidine <=> GDP + CMP (R00517, EC 2.7.1.48). Catalysed by uridine kinase: S1361_24515.
- CMP <=> Cytidine. dATP + Cytidine <=> dADP + CMP (R01548). Catalysed by uridine kinase: S1361_24515.
- CMP <=> Cytidine. dGTP + Cytidine <=> dGDP + CMP (R02091). Catalysed by uridine kinase: S1361_24515.
- CMP <=> Cytidine. dCTP + Cytidine <=> dCDP + CMP (R02371). Catalysed by uridine kinase: S1361_24515.
- CMP <=> Cytidine. dUTP + Cytidine <=> dUDP + CMP (R02372). Catalysed by uridine kinase: S1361_24515.
- CDP <=> CMP. ATP + CMP <=> ADP + CDP (R00512, EC 2.7.4.25). Catalysed by CMP/dCMP kinase: cmk (S1361_09710).
- dCTP <=> dUTP. dCTP + H2O <=> dUTP + Ammonia (R02325, EC 3.5.4.13). Catalysed by dCTP deaminase: dcd1 (S1361_21170), dcd2 (S1361_37260), dcd3 (S1361_37265).
- dUDP <=> dUMP. ATP + dUMP <=> ADP + dUDP (R02098, EC 2.7.4.9). Catalysed by dTMP kinase: tmk.
- D-Proline <=> 1-Pyrroline-2-carboxylate. D-Proline + Oxygen <=> 1-Pyrroline-2-carboxylate + Hydrogen peroxide (R02894, EC 1.4.3.3). Catalysed by D-amino-acid oxidase: S1361_33185.
- Cadaverine <=> 5-Aminopentanal. Cadaverine + H2O + Oxygen <=> 5-Aminopentanal + Ammonia + Hydrogen peroxide (R06740, EC 1.4.3.21). Catalysed by primary-amine oxidase: maoI (S1361_30495).
- L-Serine <=> Dehydroalanine. L-Serine <=> Dehydroalanine + H2O (R00590, EC 4.3.1.17). Catalysed by L-serine dehydratase: tdcG.
- L-Serine <=> L-Cysteine. L-Serine + Hydrogen sulfide <=> L-Cysteine + H2O (R00891, EC 4.2.1.22). Catalysed by cystathionine beta-synthase: cbs.
- L-Serine <=> 5,10-Methylenetetrahydromethanopterin. L-Serine + 5,6,7,8-Tetrahydromethanopterin <=> 5,10-Methylenetetrahydromethanopterin + Glycine + H2O (R09099, EC 2.1.2.1). Catalysed by glycine hydroxymethyltransferase: glyA1, glyA2, glyA3, glyA4.
- D-Glycerate <=> 2-Hydroxy-3-oxopropanoate. D-Glycerate + NAD+ <=> 2-Hydroxy-3-oxopropanoate + NADH + H+ (R01745, EC 1.1.1.60). Catalysed by 2-hydroxy-3-oxopropionate reductase: garR3 (S1361_31010).
- D-Glycerate <=> 2-Hydroxy-3-oxopropanoate. D-Glycerate + NADP+ <=> 2-Hydroxy-3-oxopropanoate + NADPH + H+ (R01747, EC 1.1.1.60). Catalysed by 2-hydroxy-3-oxopropionate reductase: garR3.
- Chitin <=> N-Acetyl-D-glucosamine. Chitin + H2O <=> N-Acetyl-D-glucosamine + Chitin (R01206, EC 3.2.1.14). Catalysed by chitinase: chtA1 (S1361_07945), chtA2 (S1361_26540).
- Chitosan <=> D-Glucosaminide. Chitosan + H2O <=> D-Glucosaminide + Chitosan (R02833, EC 3.2.1.132). Catalysed by chitosanase: csn (S1361_02500).
- Chitin <=> Chitobiose. Chitin + H2O <=> Chitobiose + Chitin (R02334, EC 3.2.1.14). Catalysed by chitinase: chtA1, chtA2.
- Chitobiose <=> N-Acetyl-D-glucosamine. Chitobiose + H2O <=> 2 N-Acetyl-D-glucosamine (R00022, EC 3.2.1.52). Catalysed by beta-N-acetylhexosaminidase: ybbD1 (S1361_15105), ybbD2 (S1361_29730); hexosaminidase: S1361_15245, exo_I, S1361_24255.
- Uroporphyrinogen I <=> Coproporphyrinogen I. Uroporphyrinogen I <=> Coproporphyrinogen I + 4 CO2 (R04972, EC 4.1.1.37). Catalysed by uroporphyrinogen decarboxylase: hemE.
- Protoporphyrin <=> Magnesium protoporphyrin. ATP + Protoporphyrin + Magnesium cation + H2O <=> ADP + Orthophosphate + Magnesium protoporphyrin + 2 H+ (R03877, EC 6.6.1.1). Catalysed by magnesium chelatase subunit D: bchI (S1361_10155).
- Heme <=> Heme O. Heme + H2O + trans,trans-Farnesyl diphosphate <=> Heme O + Diphosphate (R07411, EC 2.5.1.141). Catalysed by heme o synthase: ctaB (S1361_10595).
- Heme O <=> Heme A. Heme O + H2O + 2 Acceptor <=> Heme A + 2 Reduced acceptor (R07412, EC 1.17.99.9). Catalysed by heme a synthase: ctaA (S1361_10575).
- Heme <=> Biliverdin. Heme + 6 Reduced ferredoxin + 3 Oxygen + 6 H+ <=> Biliverdin + Fe2+ + CO + 6 Oxidized ferredoxin + 3 H2O (R11579, EC 1.14.15.20). Catalysed by heme oxygenase (biliverdin-producing, ferredoxin): hmuO (S1361_12450).
- Hydroxyproline <=> L-1-Pyrroline-3-hydroxy-5-carboxylate. Hydroxyproline + NAD+ <=> L-1-Pyrroline-3-hydroxy-5-carboxylate + NADH + H+ (R03291, EC 1.5.1.2). Catalysed by pyrroline-5-carboxylate reductase: proC.
- Hydroxyproline <=> L-1-Pyrroline-3-hydroxy-5-carboxylate. Hydroxyproline + NADP+ <=> L-1-Pyrroline-3-hydroxy-5-carboxylate + NADPH + H+ (R03293, EC 1.5.1.2). Catalysed by pyrroline-5-carboxylate reductase: proC.
- L-Proline <=> D-Proline (R01255, EC 5.1.1.4). Catalysed by proline racemase: S1361_33730.
- alpha-D-Ribose 1-phosphate <=> D-Ribose 5-phosphate (R01057, EC 5.4.2.2). Catalysed by phosphoglucomutase: pgm.
- UMP <=> UTP. UTP + H2O <=> UMP + Diphosphate (R00662, EC 3.6.1.-). Catalysed by nucleoside triphosphate pyrophosphatase: maf.
- UMP <=> Uridine. UMP + H2O <=> Uridine + Orthophosphate (R00963, EC 3.1.3.5). Catalysed by 5'-nucleotidase: yhcR; 5'-nucleotidase: nagD.
- UMP <=> Uracil. UMP + Diphosphate <=> Uracil + 5-Phospho-alpha-D-ribose 1-diphosphate (R00966, EC 2.4.2.9). Catalysed by uracil phosphoribosyltransferase: upp (S1361_19410); pyrimidine operon attenuation protein / uracil phosphoribosyltransferase: pyrR (S1361_08195).
- UMP <=> Uridine. UTP + Uridine <=> UDP + UMP (R00967). Catalysed by uridine kinase: S1361_24515.
- UMP <=> Uridine. GTP + Uridine <=> GDP + UMP (R00968, EC 2.7.1.48). Catalysed by uridine kinase: S1361_24515.
- UMP <=> Uridine. ITP + Uridine <=> IDP + UMP (R00970). Catalysed by uridine kinase: S1361_24515.
- UMP <=> Uridine. dGTP + Uridine <=> dGDP + UMP (R01880). Catalysed by uridine kinase: S1361_24515.
- UMP <=> Uridine. dTTP + Uridine <=> dTDP + UMP (R02097). Catalysed by uridine kinase: S1361_24515.
- UMP <=> Uridine. dCTP + Uridine <=> dCDP + UMP (R02327). Catalysed by uridine kinase: S1361_24515.
- UMP <=> Uridine. dUTP + Uridine <=> dUDP + UMP (R02332). Catalysed by uridine kinase: S1361_24515.
- Thiamin diphosphate <=> Thiamin monophosphate. Thiamin diphosphate + H2O <=> Thiamin monophosphate + Orthophosphate (R00615, EC 3.6.1.-). Catalysed by ribosome biogenesis GTPase / thiamine phosphate phosphatase: rsgA1, rsgA2.
- Thiamin diphosphate <=> Thiamin triphosphate. Thiamin diphosphate + ADP <=> Thiamin triphosphate + AMP (R11319, EC 2.7.4.3). Catalysed by adenylate kinase: adk.
- 1-Phosphatidyl-D-myo-inositol <=> Inositol 1-phosphate. 1-Phosphatidyl-D-myo-inositol + H2O <=> Inositol 1-phosphate + 1,2-Diacyl-sn-glycerol (R03332, EC 3.1.4.3). Catalysed by phospholipase C: plcN (S1361_33015).
- Inositol 1-phosphate <=> myo-Inositol. Inositol 1-phosphate + H2O <=> myo-Inositol + Orthophosphate (R01185, EC 3.1.3.25). Catalysed by myo-inositol-1(or 4)-monophosphatase: suhB1, suhB3, suhB4.
- myo-Inositol <=> 2,4,6/3,5-Pentahydroxycyclohexanone. myo-Inositol + NAD+ <=> 2,4,6/3,5-Pentahydroxycyclohexanone + NADH + H+ (R01183, EC 1.1.1.18). Catalysed by myo-inositol 2-dehydrogenase / D-chiro-inositol 1-dehydrogenase: iolG (S1361_03475), idhA1 (S1361_31355), idhA2 (S1361_33640).
- 2,4,6/3,5-Pentahydroxycyclohexanone <=> 3D-3,5/4-Trihydroxycyclohexane-1,2-dione. 2,4,6/3,5-Pentahydroxycyclohexanone <=> 3D-3,5/4-Trihydroxycyclohexane-1,2-dione + H2O (R02782, EC 4.2.1.44). Catalysed by inosose dehydratase: iolE (S1361_33630).
- 3D-3,5/4-Trihydroxycyclohexane-1,2-dione <=> 5-Deoxy-D-glucuronate. 3D-3,5/4-Trihydroxycyclohexane-1,2-dione + H2O <=> 5-Deoxy-D-glucuronate (R08603, EC 3.7.1.22). Catalysed by 3D-(3,5/4)-trihydroxycyclohexane-1,2-dione acylhydrolase (decyclizing): iolD (S1361_14980).
- 5-Deoxy-D-glucuronate <=> 2-Deoxy-5-keto-D-gluconic acid (R08503, EC 5.3.1.30). Catalysed by 5-deoxy-glucuronate isomerase: iolB (S1361_14985).
- 1-Phosphatidyl-D-myo-inositol <=> Phosphatidyl-myo-inositol monomannoside. GDP-D-mannose + 1-Phosphatidyl-D-myo-inositol <=> GDP + Phosphatidyl-myo-inositol monomannoside (R12038, EC 2.4.1.345). Catalysed by phosphatidyl-myo-inositol alpha-mannosyltransferase: pimA (S1361_08370).
- Triacylated phosphatidyl-myo-inositol monomannoside <=> Triacylated phosphatidyl-myo-inositol dimannoside. GDP-D-mannose + Triacylated phosphatidyl-myo-inositol monomannoside <=> GDP + Triacylated phosphatidyl-myo-inositol dimannoside (R12041, EC 2.4.1.346). Catalysed by phosphatidyl-myo-inositol dimannoside synthase: pimB1 (S1361_11740).
- Triacylated phosphatidyl-myo-inositol dimannoside <=> Triacylated phosphatidyl-myo-inositol trimannoside. GDP-D-mannose + Triacylated phosphatidyl-myo-inositol dimannoside <=> GDP + Triacylated phosphatidyl-myo-inositol trimannoside (R11994, EC 2.4.1.-). Catalysed by alpha-1,6-mannosyltransferase: pimC (S1361_07845).
- Phosphatidyl-myo-inositol monomannoside <=> Phosphatidyl-myo-inositol dimannoside. GDP-D-mannose + Phosphatidyl-myo-inositol monomannoside <=> GDP + Phosphatidyl-myo-inositol dimannoside (R12040, EC 2.4.1.346). Catalysed by phosphatidyl-myo-inositol dimannoside synthase: pimB1.
- Menaquinone <=> Menaquinol. Menaquinone + H+ + NADH <=> Menaquinol + NAD+ (R02964, EC 1.6.5.2). Catalysed by NAD(P)H dehydrogenase (quinone): kefF (S1361_01620); NAD(P)H dehydrogenase (quinone): pnpB (S1361_27770); NAD(P)H dehydrogenase (quinone): qorB2 (S1361_23095).
- 4-Hydroxybenzoate <=> 3,4-Dihydroxybenzoate. 4-Hydroxybenzoate + Oxygen + NADPH + H+ <=> 3,4-Dihydroxybenzoate + NADP+ + H2O (R01298, EC 1.14.13.2). Catalysed by p-hydroxybenzoate 3-monooxygenase: pobA (S1361_07165).
- 2-Polyprenyl-6-methoxy-1,4-benzoquinone <=> 2-Polyprenyl-3-methyl-6-methoxy-1,4-benzoquinone. 2-Polyprenyl-6-methoxy-1,4-benzoquinone + S-Adenosyl-L-methionine <=> 2-Polyprenyl-3-methyl-6-methoxy-1,4-benzoquinone + S-Adenosyl-L-homocysteine (R08774). Catalysed by demethylmenaquinone methyltransferase / 2-methoxy-6-polyprenyl-1,4-benzoquinol methylase: ubiE6.
- Links Ubiquinol and Ubiquinone. 2 Ubiquinol + Oxygen + 4 H+ <=> 2 Ubiquinone + 2 H2O + 4 H+ (R11325, EC 7.1.1.7). Catalysed by cytochrome bd ubiquinol oxidase subunit I: appC (S1361_19810); cytochrome bd ubiquinol oxidase subunit II: cydB (S1361_19805).
- L-Homocysteine <=> L-Methionine. S-Methyl-L-methionine + L-Homocysteine <=> 2 L-Methionine (R11063, EC 2.1.1.10). Catalysed by homocysteine S-methyltransferase: mmuM (S1361_30740).

Name of this pathway: Metabolic pathways - Streptomyces cyanogenus
KEGG pathway scyg01100
